One subsystem of 451.12 (emmamglass/PATHGENN), a genome-scale metabolic model of Legionella micdadei: 3 reactions and 3 genes.
The model file names no subsystems; reactions are grouped by the subsystem or pathway that their identifiers have in BiGG, VMH, KEGG or MetaCyc, so a group may be only a fragment of its pathway.
Gene identifiers with a prefix, such as tmc:LMI_2984, appear to be sequence matches in KEGG and can belong to other species.

1. Transketolase, Putative, EC 2.2.1.1
   D-fructose-6-phosphate + Glyceraldehyde3-phosphate ⇌ D-Xylulose5-phosphate + D-Erythrose4-phosphate  (cytosol)
   Genes: tmc:LMI_2984

2. Sedoheptulose 1,7-Bisphosphate D-Glyceraldehyde-3-Phosphate-Lyase, EC 4.1.2.-, 4.1.2.13
   Glycerone-phosphate + D-Erythrose4-phosphate ⇌ Sedoheptulose 1,7-bisphosphate  (cytosol)
   Genes: tmc:LMI_0813

3. 3-phospho-D-glycerate carboxy-lyase (dimerizing), EC 4.1.1.39
   H2O + CO2 + D-Ribulose 1,5-bisphosphate ⇌ 2 H+ + 2 3-Phosphoglycerate  (cytosol)
   Genes: tmc:LMI_0615

Genes: tmc:LMI_0813, tmc:LMI_2984, tmc:LMI_0615

Subsystem: Carbon fixation in photosynthetic organisms